One subsystem of Path2Models BMID000000141348, a genome-scale metabolic model of Stenotrophomonas maltophilia (strain K279a): 4 reactions and 4 genes.
The model assigns no subsystems; reactions are grouped by the KEGG pathway of their KEGG reaction, so a group may be only a fragment of its pathway. Arrows are two-way because the pipeline did not curate directions.

reaction | equation | compartment | EC | gene rule | PMID
R05247 | H(+) + NADH(2-) + dioxygen + p-cumate ⇌ cis-5,6-dihydroxy-4-isopropylcyclohexa-1,3-dienecarboxylate + NAD(+) | intracellular | 1.13.11.-, 1.14.12.- | Smlt1150 | -
acetaldehyde:NAD+ oxidoreductase (CoA-acetylating) | H(+) + NADH(2-) + acetyl-CoA(4-) ⇌ CoA + acetaldehyde + NAD(+) | intracellular | 1.2.1.10 | MetaCyc_GJE8_1542_MONOMER or MetaCyc_GJE8_2074_MONOMER or MetaCyc_GJE8_2168_MONOMER | -
R05297 | 2-Hydroxy-cis-hex-2,4-dienoate + H2O ⇌ 4-hydroxy-2-oxohexanoate | intracellular | 4.2.1.132, 4.2.1.80 | - | -
R05298 | pyruvate + propanal ⇌ 4-hydroxy-2-oxohexanoate | intracellular | 4.1.3.-, 4.1.3.39 | - | -

Subsystem: Xylene degradation